formate assimilation into 5,10-methylenetetrahydrofolate in an organism or community that the file does not name
Subsystem of NM10 (wtscott31/megasphaera-mjr8396c-gem), a genome-scale metabolic model of an organism or community that the file does not name. It holds 3 reactions and 2 genes.

1. Formate:tetrahydrofolate ligase (ADP-forming) (rxn00690_c0), EC 6.3.4.3
   ATP + Formate + Tetrahydrofolate -> ADP + Phosphate + 10-Formyltetrahydrofolate  (cytosol)
   Genes: APHY01000043_1_2

2. 5,10-Methenyltetrahydrofolate 5-hydrolase(decyclizing) (rxn01211_c0), EC 3.5.4.9
   H2O + 5-10-Methenyltetrahydrofolate <-> H+ + 10-Formyltetrahydrofolate  (cytosol)
   Genes: APHY01000020_1_5

3. 5,10-methylenetetrahydrofolate:NADP+ oxidoreductase (rxn00907_c0), EC 1.5.1.5
   NADP + 5-10-Methylenetetrahydrofolate <-> NADPH + 5-10-Methenyltetrahydrofolate  (cytosol)
   Genes: APHY01000020_1_5